One subsystem of AGORA 1.03 Bacteroides thetaiotaomicron VPI-5482, a genome-scale metabolic model of Bacteroides thetaiotaomicron VPI-5482: 6 reactions and 11 genes.

1. Acetoacetyl Coenzyme A:Acetate Coa-Transferase, EC 6.2.1.16
   acetoacetate + ATP + Coenzyme A => Acetoacetyl-CoA + AMP + Diphosphate  (cytosol)
   Genes: 6666666.58896.peg.1304 or 6666666.58896.peg.720 or 6666666.58896.peg.2315 or 6666666.58896.peg.3789 or 6666666.58896.peg.2973

2. Methylmalonyl-CoA mutase
   Succinyl-CoA <=> (R)-methylmalonyl-CoA(5-)  (cytosol)
   Genes: 6666666.58896.peg.2247

3. methylmalonyl-CoA epimerase, EC 5.1.99.1
   (R)-methylmalonyl-CoA(5-) <=> (S)-methylmalonyl-CoA(5-)  (cytosol)
   Genes: 6666666.58896.peg.1797

4. 2-Oxobutanoate formate lyase, EC 2.3.1, 2.3.1.54
   2-Oxobutanoate + Coenzyme A => Formate + Propanoyl-CoA  (cytosol)
   Genes: 6666666.58896.peg.3153 or 6666666.58896.peg.5043

5. Phosphate acetyltransferase, EC 2.3.1.222, 2.3.1.8
   hydrogenphosphate + Propanoyl-CoA => Coenzyme A + Propanoyl phosphate  (cytosol)
   Genes: 6666666.58896.peg.3940

6. Propionate kinase, EC 2.7.2.15
   ADP + Propanoyl phosphate <=> ATP + propionate  (cytosol)
   Genes: 6666666.58896.peg.3941

Genes: 6666666.58896.peg.1304, 6666666.58896.peg.720, 6666666.58896.peg.2315, 6666666.58896.peg.3789, 6666666.58896.peg.2973, 6666666.58896.peg.1797, 6666666.58896.peg.2247, 6666666.58896.peg.3153, 6666666.58896.peg.5043, 6666666.58896.peg.3941, 6666666.58896.peg.3940

Subsystem: Propanoate metabolism